Path2Models BMID000000142773: Amino sugar and nucleotide sugar metabolism
Organism: Nostoc sp. PCC 7107
33 reactions and 34 genes.
The model assigns no subsystems; reactions are grouped by the KEGG pathway of their KEGG reaction, so a group may be only a fragment of its pathway. Arrows are two-way because the pipeline did not curate directions.

- H(+) + GDP-4-dehydro-6-deoxy-alpha-D-mannose(2-) + NADPH ⇌ GDP-beta-L-fucose(2-) + NADP(+) in the intracellular. GDP-L-fucose:NADP+ 4-oxidoreductase (3,5-epimerizing) (EC 1.1.1.271), encoded by Nos7107_5003.
- H(+) + UDP-N-acetyl-3-O-(1-carboxylatovinyl)-alpha-D-glucosamine + NADPH ⇌ NADP(+) + UDP-N-acetyl-alpha-D-muramate in the intracellular. UDP-N-acetylmuramate:NADP+ oxidoreductase (EC 1.1.1.158), encoded by Nos7107_2270.
- H(+) + NADH(2-) + UDP-N-acetyl-3-O-(1-carboxylatovinyl)-alpha-D-glucosamine ⇌ UDP-N-acetyl-alpha-D-muramate + NAD(+) in the intracellular. UDP-N-acetylmuramate:NADP+ oxidoreductase (EC 1.1.1.158), encoded by Nos7107_2270.
- H2O + UDP-D-glucose(2-) + 2 NAD(+) ⇌ 3 H(+) + 2 NADH(2-) + UDP-alpha-D-glucuronate(3-) in the intracellular. UDP-glucose:NAD+ 6-oxidoreductase (EC 1.1.1.22), encoded by Nos7107_2528.
- H2O + UDP-N-acetyl-alpha-D-glucosamine(2-) + 2 NAD(+) ⇌ 3 H(+) + 2 NADH(2-) + UDP-N-2-acetamido-2-deoxy-alpha-D-glucuronate in the intracellular. UDP-N-acetyl-D-glucosamine:NAD+ 6-oxidoreductase (EC 1.1.1.136), encoded by Nos7107_0796.
- H2O + GDP-4-dehydro-6-deoxy-alpha-D-mannose(2-) ⇌ GDP-alpha-D-mannose in the intracellular. GDP-mannose 4,6-hydro-lyase (GDP-4-dehydro-6-deoxy-D-mannose-forming) (EC 4.2.1.47), encoded by Nos7107_3322 or Nos7107_5004.
- H(+) + GTP + alpha-D-mannose 1-phosphate(2-) ⇌ diphosphate(3-) + GDP-alpha-D-mannose in the intracellular. GTP:alpha-D-mannose-1-phosphate guanylyltransferase (EC 2.7.7.13), encoded by Nos7107_1926.
- H(+) + GDP-alpha-D-mannose + phosphate ⇌ H(+) + GDP(2-) + alpha-D-mannose 1-phosphate(2-) in the intracellular. GDP:D-mannose-1-phosphate guanylyltransferase (EC 2.7.7.22), encoded by Nos7107_1926.
- alpha-D-mannose 1-phosphate(2-) ⇌ D-mannopyranose 6-phosphate(2-) in the intracellular. D-mannose 6-phosphate 1,6-phosphomutase (EC 5.4.2.8), encoded by Nos7107_1926.
- beta-D-fructofuranose 6-phosphate(2-) ⇌ D-mannopyranose 6-phosphate(2-) in the intracellular. D-mannose-6-phosphate aldose-ketose-isomerase (EC 5.3.1.8), encoded by Nos7107_2678 or Nos7107_5207.
- H(+) + diphosphate(3-) + CDP-D-glucose(2-) ⇌ H(+) + CTP(3-) + alpha-D-glucose 1-phosphate(2-) in the intracellular. CTP:alpha-D-glucose-1-phosphate cytidylyltransferase (EC 2.7.7.33), encoded by Nos7107_1300.
- H(+) + ATP + alpha-D-glucose 1-phosphate(2-) ⇌ diphosphate(3-) + ADP-D-glucose in the intracellular. ATP:alpha-D-glucose-1-phosphate adenylyltransferase (EC 2.7.7.27), encoded by Nos7107_3647.
- H(+) + diphosphate(3-) + UDP-N-acetyl-alpha-D-glucosamine(2-) ⇌ H(+) + UTP (3-) + N-acetyl-alpha-D-glucosamine 1-phosphate(2-) in the intracellular. UTP:N-acetyl-alpha-D-glucosamine-1-phosphate uridylyltransferase (EC 2.7.7.23), encoded by Nos7107_3855.
- H(+) + CoA + N-acetyl-alpha-D-glucosamine 1-phosphate(2-) ⇌ acetyl-CoA(4-) + alpha-D-glucosamine 1-phosphate(1-) in the intracellular. Acetyl-CoA:D-glucosamine-1-phosphate N-acetyltransferase (EC 2.3.1.157), encoded by Nos7107_3855.
- H(+) + CoA + UDP-2,3-diacetamido-2,3-dideoxy-alpha-D-glucuronate ⇌ acetyl-CoA(4-) + UDP-2-acetamido-3-amino-2,3-dideoxy-alpha-D-glucuronate in the intracellular. acetyl-CoA:UDP-2-acetamido-3-amino-2,3-dideoxy-alpha-D-glucuronate 3-N-acetyltransferase (EC 2.3.1.201, 2.3.1.-), encoded by Nos7107_0798.
- H(+) + CoA + N-acetyl-D-glucosamine 6-phosphate ⇌ acetyl-CoA(4-) + 2-ammonio-2-deoxy-D-glucopyranose 6-phosphate(1-) in the intracellular. acetyl-CoA:D-glucosamine-6-phosphate N-acetyltransferase (EC 2.3.1.4), encoded by Nos7107_0967.
- L-glutamine zwitterion + beta-D-fructofuranose 6-phosphate(2-) ⇌ 2-ammonio-2-deoxy-D-glucopyranose 6-phosphate(1-) + L-glutamate in the intracellular. L-glutamine:D-fructose-6-phosphate isomerase (deaminating) (EC 2.6.1.16), encoded by Nos7107_0272 or Nos7107_4607.
- H2O + 2-ammonio-2-deoxy-D-glucopyranose 6-phosphate(1-) ⇌ NH4(+) + beta-D-fructofuranose 6-phosphate(2-) in the intracellular. D-glucosamine-6-phosphate aminohydrolase (ketol isomerizing) (EC 3.5.99.6), encoded by Nos7107_4607 or Nos7107_0272.
- beta-D-fructofuranose 6-phosphate(2-) ⇌ alpha-D-glucose 6-phosphate(2-) in the intracellular. alpha-D-Glucose 6-phosphate ketol-isomerase (EC 5.3.1.9), encoded by Nos7107_0923.
- H(+) + alpha-D-glucose 6-phosphate(2-) + ADP ⇌ ATP + alpha-D-glucose in the intracellular. ATP:alpha-D-glucose 6-phosphotransferase (EC 2.7.1.1, 2.7.1.2), encoded by Nos7107_0535 or Nos7107_0626 or Nos7107_1587 or Nos7107_0394.
- an oligophosphate + alpha-D-glucose ⇌ an oligophosphate + alpha-D-glucose 6-phosphate(2-) in the intracellular. Polyphosphate:D-glucose 6-phosphotransferase (EC 2.7.1.63), encoded by Nos7107_0394 or Nos7107_0535 or Nos7107_0626 or Nos7107_1587.
- H(+) + ADP + beta-D-fructofuranose 6-phosphate(2-) ⇌ beta-D-fructofuranose + ATP in the intracellular. ATP:D-fructose 6-phosphotransferase (EC 2.7.1.1, 2.7.1.4), encoded by Nos7107_2045.
- H2O + N-acetyl-D-glucosamine 6-phosphate ⇌ acetate + 2-ammonio-2-deoxy-D-glucopyranose 6-phosphate(1-) in the intracellular. N-Acetyl-D-glucosamine-6-phosphate amidohydrolase (EC 3.5.1.25), encoded by Nos7107_0967.
- alpha-D-glucosamine 1-phosphate(1-) ⇌ 2-ammonio-2-deoxy-D-glucopyranose 6-phosphate(1-) in the intracellular. D-Glucosamine 1-phosphate 1,6-phosphomutase (EC 5.4.2.10, 5.4.2.2), encoded by Nos7107_4170.
- H2O + UDP-N-acetyl-alpha-D-glucosamine(2-) ⇌ H(+) + UDP + N-acetyl-alpha-D-mannosamine in the intracellular. UDP-N-acetyl-D-glucosamine 2-epimerase (EC 3.2.1.-, 3.2.1.183, 5.1.3.14), encoded by Nos7107_1942.
- N-acetyl-alpha-D-mannosamine ⇌ N-acetyl-D-glucosamine in the intracellular. D-Mannitol:NAD+ 2-oxidoreductase (EC 5.-.-.-, 5.1.3.8), encoded by Nos7107_4585.
- N,N'-diacetylchitobiose + H2O ⇌ 2 N-acetyl-D-glucosamine in the intracellular. chitobiose N-acetylglucosaminohydrolase (EC 3.2.1.52), encoded by Nos7107_4145.
- H2O + UDP-alpha-D-6-sulfoquinovose ⇌ UDP-D-glucose(2-) + HSO(3)(-) in the intracellular. UDP-6-sulfo-6-deoxyglucose sulfohydrolase (EC 3.13.1.1), encoded by Nos7107_3010.
- UDP-D-glucose(2-) ⇌ UDP-alpha-D-galactose in the intracellular. UDP-glucose 4-epimerase (EC 5.1.3.2), encoded by Nos7107_0141 or Nos7107_0800 or Nos7107_1715 or Nos7107_3430.
- UDP-N-acetyl-alpha-D-glucosamine(2-) ⇌ UDP-N-acetyl-alpha-D-mannosamine in the intracellular. UDP-N-acetyl-D-glucosamine 2-epimerase (EC 5.1.3.14), encoded by Nos7107_1942.
- UDP-N-acetyl-alpha-D-glucosamine(2-) + phosphoenolpyruvate ⇌ UDP-N-acetyl-3-O-(1-carboxylatovinyl)-alpha-D-glucosamine + phosphate in the intracellular. Phosphoenolpyruvate:UDP-N-acetyl-D-glucosamine 1-carboxyvinyl-transferase (EC 2.5.1.7), encoded by Nos7107_4567.
- N-acetyl-D-glucosamine 6-phosphate ⇌ N-acetyl-D-mannosamine-6-phosphate in the intracellular. N-Acetyl-D-glucosamine 6-phosphate 2-epimerase (EC 5.1.3.9), encoded by Nos7107_4519.
- (R)-lactate + N-acetyl-D-glucosamine 6-phosphate ⇌ N-acetyl-beta-muramate 6-phosphate + H2O in the intracellular. N-acetylmuramate 6-phosphate hydro-lyase (N-acetyl-D-glucosamine 6-phosphate forming) (EC 4.2.1.126), encoded by Nos7107_3415.

Genes: Nos7107_0923, Nos7107_0535, Nos7107_0626, Nos7107_1587, Nos7107_0394, Nos7107_2528, Nos7107_2045, Nos7107_2678, Nos7107_5207, Nos7107_1926, Nos7107_5003, Nos7107_3322, Nos7107_5004, Nos7107_0141, Nos7107_0800, Nos7107_1715, Nos7107_3430, Nos7107_0272, Nos7107_4607, Nos7107_1300, Nos7107_3647, Nos7107_3855, Nos7107_1942, Nos7107_0967, Nos7107_4170, Nos7107_3010, Nos7107_4567, Nos7107_2270, Nos7107_4519, Nos7107_3415, Nos7107_0796, Nos7107_4585, Nos7107_4145, Nos7107_0798